# Ubiquinone and other terpenoid-quinone biosynthesis - Xanthomonas sp. CFBP 8443
KEGG pathway xaf00130
Organism: Xanthomonas sp. CFBP 8443 (Prokaryotes > Bacteria > other Gammaproteobacteria > Xanthomonas)
Genes are placed on KEGG's reference pathway by orthology. The organism may not use every step.
Only part of this genome's gene assignments is listed here.
Class: Metabolism > Metabolism of cofactors and vitamins

Ubiquinone (UQ), also called coenzyme Q, and plastoquinone (PQ) are electron carriers in oxidative phosphorylation and photosynthesis, respectively. The quinoid nucleus of ubiquinone is derived from the shikimate pathway; 4-hydroxybenzoate is directly formed from chorismate in bacteria, while it can be formed from either chorismate or tyrosine in yeast. The following biosynthesis of terpenoid moiety involves reactions of prenylation, decarboxylation, and three hydroxylations alternating with three methylations. The order of these reactions are somewhat different between bacteria and yeast. Phylloquinone (vitamin K1), menaquinone (vitamin K2), and tocopherol (vitamin E) are fat-soluble vitamins. Phylloquinone is a compound present in all photosynthetic plants serving as a cofactor for photosystem I-mediated electron transport. Menaquinone is an obligatory component of the electron-transfer pathway in bacteria.

Reactions:
  2-Polyprenyl-6-hydroxyphenol => 2-Polyprenyl-6-methoxyphenol. 2-Polyprenyl-6-hydroxyphenol + S-Adenosyl-L-methionine <=> 2-Polyprenyl-6-methoxyphenol + S-Adenosyl-L-homocysteine (R08769, EC 2.1.1.222). Catalysed by 2-polyprenyl-6-hydroxyphenyl methylase / 3-demethylubiquinone-9 3-methyltransferase: ubiG (NUG20_08675).
  2-Polyprenyl-6-methoxyphenol => 2-Methoxy-6-all-trans-polyprenyl-1,4-benzoquinol. 2-Polyprenyl-6-methoxyphenol + Oxygen <=> 2-Methoxy-6-all-trans-polyprenyl-1,4-benzoquinol + H2O (R12658, EC 1.14.13.-). Catalysed by 2-octaprenyl-6-methoxyphenol hydroxylase: ubiH (NUG20_05000).
  3-Demethylubiquinol => Ubiquinol. S-Adenosyl-L-methionine + 3-Demethylubiquinol <=> S-Adenosyl-L-homocysteine + Ubiquinol (R12657, EC 2.1.1.64). Catalysed by 2-polyprenyl-6-hydroxyphenyl methylase / 3-demethylubiquinone-9 3-methyltransferase: ubiG.
  2-Polyprenyl-6-methoxyphenol + Oxygen <=> 2-Polyprenyl-6-methoxy-1,4-benzoquinone + H2O (R08773, EC 1.14.13.-). Catalysed by 2-octaprenyl-6-methoxyphenol hydroxylase: ubiH.
